Cell wall biosynthesis in Blautia nov ERR1204049
Subsystem of AGORA2 Blautia nov ERR1204049, a genome-scale metabolic model of Blautia nov ERR1204049, version 2.01. It holds 39 reactions and 25 genes.

1. CDP-glycerol polyglycerophosphate glycerophosphotransferase
   N-Acetyl-beta-D-mannosaminyl-1,4-N-acetyl-D- glucosaminyldiphosphoundecaprenol + 45 CDPglycerol <=> 45 CMP + 45 H+ + Prenol-45n teichoic acid  (cytosol)
   Genes: ERR1204049.contigs.RAST.CDS.3227 and ERR1204049.contigs.RAST.CDS.3225

2. D-alanine-polyphosphoribitol ligase
   45 D-alanine + 45 ATP + Prenol-45n teichoic acid => 45 AMP + 45 H2O + 45 Diphosphate + Prenol-45n teichoic acid-alanine substituted  (cytosol)

3. Teichoic acid D-alanine substituted export
   Peptidoglycan polymer (n-1 subunits) + Prenol-45n teichoic acid-alanine substituted <=> glycerol teichoic acid (n=45), linked, D-ala substituted + Undecaprenyl phosphate  (cytosol)
   Genes: (ERR1204049.contigs.RAST.CDS.2016 or ERR1204049.contigs.RAST.CDS.487 or ERR1204049.contigs.RAST.CDS.583) and ERR1204049.contigs.RAST.CDS.486

4. UDP-N-acetylglucosamine:undecaprenylphosphate N-acetylglucosamine -1-phosphate transferase, EC 2.7.8.33
   UDP-N-acetyl-alpha-D-glucosamine(2-) + Undecaprenyl phosphate => UMP + Undecaprenyl diphospho N-acetyl-glucosamine  (cytosol)

5. Minor teichoic acid synthesis (n=30)
   H2O + 30 UDP-N-acetyl-D-galactosamine(2-) + 30 UDPglucose <=> minor teichoic acid (acetylgalactosamine glucose phosphate, n=30) + 30 UDP + 30 UMP  (cytosol)
   Genes: ERR1204049.contigs.RAST.CDS.1804

6. teichuronic acid n=45 unlinked GalNAc-GlcA repeated
   45 UDP-N-acetyl-D-galactosamine(2-) + 45 UDP-D-glucuronate <=> 45 H+ + teichuronic acid (GlcA + GalNac, 45 repeating unit) + 45 UDP + 45 UMP  (cytosol)
   Genes: unknown genes and ERR1204049.contigs.RAST.CDS.3226

7. phospho-N-acetylmuramoyl-pentapeptide-transferase (gamma-glutamate), EC 2.7.8.13
   UDP-N-acetylmuramoyl-L-alanyl-gamma-D-glutamyl-L-lysyl-D-alanyl-D-alanine + Undecaprenyl phosphate => Undecaprenyl-diphospho-N-acetylmuramoyl-L-alanyl-gamma-D-glutamyl-L-lysyl-D-alanyl-D-alanine + UMP  (cytosol)
   Genes: ERR1204049.contigs.RAST.CDS.3106

8. UDP-N-acetylglucosamine-N-acetylmuramyl-(pentapeptide)pyrophosphoryl-undecaprenol N-acetylglucosamine transferase, EC 2.4.1.227
   Undecaprenyl-diphospho-N-acetylmuramoyl-L-alanyl-gamma-D-glutamyl-L-lysyl-D-alanyl-D-alanine + UDP-N-acetyl-alpha-D-glucosamine(2-) => H+ + Undecaprenyl-diphospho-N-acetylmuramoyl-(N-acetylglucosamine)-L-alanyl-gamma-D-glutamyl-L-lysyl-D-alanyl-D-alanine + UDP  (cytosol)
   Genes: ERR1204049.contigs.RAST.CDS.1507

9. glutamine synthetase (uaaGgla), EC 6.3.1.2
   ATP + Ammonium + Undecaprenyl-diphospho-N-acetylmuramoyl-(N-acetylglucosamine)-L-alanyl-gamma-D-glutamyl-L-lysyl-D-alanyl-D-alanine => ADP + H+ + phosphate + Undecaprenyl-diphospho-N-acetylmuramoyl-(N-acetylglucosamine)-L-alanyl-D-isoglutaminyl-L-lysyl-D-alanyl-D-alanine  (cytosol)
   Genes: ERR1204049.contigs.RAST.CDS.2106

10. phospho-N-acetylmuramoyl-pentapeptide-transferase (meso-2,6-diaminopimelate), EC 2.7.8.13
   Undecaprenyl phosphate + UDP-N-acetylmuramoyl-L-alanyl-D-glutamyl-meso-2,6-diaminopimeloyl-D-alanyl-D-alanine => Undecaprenyl-diphospho-N-acetylmuramoyl-L-alanyl-D-glutamyl-meso-2,6-diaminopimeloyl-D-alanyl-D-alanine + UMP  (cytosol)
   Genes: ERR1204049.contigs.RAST.CDS.3106

11. UDP-N-acetylglucosamine-N-acetylmuramyl-(pentapeptide)pyrophosphoryl-undecaprenol N-acetylglucosamine transferase, EC 2.4.1.227
   UDP-N-acetyl-alpha-D-glucosamine(2-) + Undecaprenyl-diphospho-N-acetylmuramoyl-L-alanyl-D-glutamyl-meso-2,6-diaminopimeloyl-D-alanyl-D-alanine => H+ + Undecaprenyl-diphospho-N-acetylmuramoyl-(N-acetylglucosamine)-L-ala-D-glu-meso-2,6-diaminopimeloyl-D-ala-D-ala + UDP  (cytosol)
   Genes: ERR1204049.contigs.RAST.CDS.1507

12. glutamine synthetase (uaagmda), EC 6.3.1.2
   ATP + Ammonium + Undecaprenyl-diphospho-N-acetylmuramoyl-(N-acetylglucosamine)-L-ala-D-glu-meso-2,6-diaminopimeloyl-D-ala-D-ala => ADP + H+ + phosphate + Undecaprenyl-diphospho-N-acetylmuramoyl-(N-acetylglucosamine)-L-alanyl-D-glutaminyl-meso-2,6-diaminopimeloyl-D-alanyl-D-alanine  (cytosol)
   Genes: ERR1204049.contigs.RAST.CDS.2106

13. Peptidoglycan subunit synthesis
   Peptidoglycan polymer (n-1 subunits) + H+ + Undecaprenyl-diphospho-N-acetylmuramoyl-(N-acetylglucosamine)-L-ala-D-glu-meso-2,6-diaminopimeloyl-D-ala-D-ala => Peptidoglycan polymer (n subunits) + CO2 + Undecaprenyl diphosphate  (cytosol)
   Genes: ERR1204049.contigs.RAST.CDS.561

14. undecaprenyl-diphosphatase, EC 3.6.1.27
   H2O + Undecaprenyl diphosphate => H+ + phosphate + Undecaprenyl phosphate  (cytosol)
   Genes: ERR1204049.contigs.RAST.CDS.511 or ERR1204049.contigs.RAST.CDS.1863

15. Teichoic acid glucose substituted export
   Peptidoglycan polymer (n-1 subunits) + Prenol-45n teichoic acid-glucose substituted <=> glycerol teichoic acid (n=45), linked, glucose substituted + Undecaprenyl phosphate  (cytosol)
   Genes: (ERR1204049.contigs.RAST.CDS.487 or ERR1204049.contigs.RAST.CDS.2016 or ERR1204049.contigs.RAST.CDS.583) and ERR1204049.contigs.RAST.CDS.486

16. Teichoic acid unsubstituted export
   Peptidoglycan polymer (n-1 subunits) + Prenol-45n teichoic acid <=> glycerol teichoic acid (n=45), linked, unsubstituted + Undecaprenyl phosphate  (cytosol)
   Genes: ERR1204049.contigs.RAST.CDS.486 and (ERR1204049.contigs.RAST.CDS.2016 or ERR1204049.contigs.RAST.CDS.487 or ERR1204049.contigs.RAST.CDS.583)

17. Polyglycerol-phosphate alpha-glucosyltransferase
   Prenol-45n teichoic acid + 45 UDPglucose <=> 45 H+ + Prenol-45n teichoic acid-glucose substituted + 45 UDP  (cytosol)

18. glucosamine-1-phosphate N-acetyltransferase, EC 2.3.1.157
   Acetyl-CoA + D-Glucosamine 1-phosphate => N-Acetyl-D-glucosamine 1-phosphate + CoA + H+  (cytosol)
   Genes: unknown gene and ERR1204049.contigs.RAST.CDS.2418

19. glutamine synthetase (uaaAgld), EC 6.3.1.2
   ATP + Ammonium + Undecaprenyl-diphospho-N-acetylmuramoyl-(N-acetylglucosamine)-L-alanyl-D-glutamyl-L-lysyl-D-alanyl-D-alanine => ADP + H+ + phosphate + Undecaprenyl-diphospho-N-acetylmuramoyl-(N-acetylglucosamine)-L-alanyl-D-glutaminyl-L-lysyl-D-alanyl-D-alanine  (cytosol)
   Genes: ERR1204049.contigs.RAST.CDS.2106

20. Hexadecanoyl(palmitoyl)-glycerol-3-phosphate O-acyltransferase
   Glycerol 3-phosphate + fa6coa,Iso-C16:0 CoA Isohexadecanoyl-CoA <=> 1-hexadecanoyl-sn-glycerol 3-phosphate + CoA  (cytosol)
   Genes: ERR1204049.contigs.RAST.CDS.1926 and ERR1204049.contigs.RAST.CDS.2515

21. phosphoglucosamine mutase, EC 5.4.2.10
   D-Glucosamine 1-phosphate <=> D-Glucosamine 6-phosphate  (cytosol)
   Genes: ERR1204049.contigs.RAST.CDS.3014 or ERR1204049.contigs.RAST.CDS.1694

22. Stearoyl-glycerol-3-phosphate O-acyltransferase
   Glycerol 3-phosphate + Stearoyl-CoA (n-C18:0CoA) => 1-octadecanoyl-sn-glycerol 3-phosphate + CoA  (cytosol)
   Genes: ERR1204049.contigs.RAST.CDS.1926 and ERR1204049.contigs.RAST.CDS.2515

23. Tetradecanoyl-CoA(myristoyl)-glycerol-3-phosphate O-acyltransferase
   Glycerol 3-phosphate + Tetradecanoyl-CoA (n-C14:0CoA) <=> 1-tetradecanoyl-sn-glycerol 3-phosphate + CoA  (cytosol)
   Genes: ERR1204049.contigs.RAST.CDS.1926 and ERR1204049.contigs.RAST.CDS.2515

24. DTDP-4-Dehydrorhamnose 3, 5-Epimerase, EC 5.1.3.13
   dTDP-4-dehydro-6-deoxy-alpha-D-glucose(2-) => dTDP-4-dehydro-6-deoxy-L-mannose(2-)  (cytosol)
   Genes: ERR1204049.contigs.RAST.CDS.485

25. myristoyl-lipoteichoic acid synthesis (n=24), linked, unsubstituted, EC 2.7.8.12
   24 CDPglycerol + Diglucosyl-1,2 dimyristoylglycerol <=> 24 CMP + 24 H+ + Myristoyllipoteichoic acid (n=24), linked, unsubstituted  (cytosol)
   Genes: ERR1204049.contigs.RAST.CDS.3225

26. palmitoyl-lipoteichoic acid synthesis (n=24), linked, unsubstituted, EC 2.7.8.12
   24 CDPglycerol + Diglucosyl-1,2 dipalmitoylglycerol <=> 24 CMP + 24 H+ + Palmitoyllipoteichoic acid (n=24), linked, unsubstituted  (cytosol)
   Genes: ERR1204049.contigs.RAST.CDS.3225

27. stearoyl-lipoteichoic acid synthesis (n=24), linked, unsubstituted, EC 2.7.8.12
   24 CDPglycerol + Diglucosyl-1,2 distearoylglycerol <=> 24 CMP + 24 H+ + Stearoyllipoteichoic acid (n=24), linked, unsubstituted  (cytosol)
   Genes: ERR1204049.contigs.RAST.CDS.3225

28. anteisopentadecanoyl-lipoteichoic acid synthesis (n=24), linked, unsubstituted, EC 2.7.8.12
   24 CDPglycerol + Diglucosyl-1,2 dianteisopentadecanoylglycerol <=> Anteisopentadecanoyllipoteichoic acid (n=24), linked, unsubstituted + 24 CMP + 24 H+  (cytosol)
   Genes: ERR1204049.contigs.RAST.CDS.3225

29. anteisoheptadecanoyl-lipoteichoic acid synthesis (n=24), linked, unsubstituted, EC 2.7.8.12
   24 CDPglycerol + Diglucosyl-1,2 dianteisoheptadecanoylglycerol <=> Anteisoheptadecanoyllipoteichoic acid (n=24), linked, unsubstituted + 24 CMP + 24 H+  (cytosol)
   Genes: ERR1204049.contigs.RAST.CDS.3225

30. isotetradecanoyl-lipoteichoic acid synthesis (n=24), linked, unsubstituted, EC 2.7.8.12
   24 CDPglycerol + Diglucosyl-1,2 diisotetradecanoylglycerol <=> 24 CMP + 24 H+ + Isotetradecanoyllipoteichoic acid (n=24), linked, unsubstituted  (cytosol)
   Genes: ERR1204049.contigs.RAST.CDS.3225

31. isopentadecanoyl-lipoteichoic acid synthesis (n=24), linked, unsubstituted, EC 2.7.8.12
   24 CDPglycerol + Diglucosyl-1,2 diisopentadecanoylglycerol <=> 24 CMP + 24 H+ + Isopentadecanoyllipoteichoic acid (n=24), linked, unsubstituted  (cytosol)
   Genes: ERR1204049.contigs.RAST.CDS.3225

32. isohexadecanoyl-lipoteichoic acid synthesis (n=24), linked, unsubstituted, EC 2.7.8.12
   24 CDPglycerol + Diglucosyl-1,2 diisohexadecanoylglycerol <=> 24 CMP + 24 H+ + Isohexadecanoyllipoteichoic acid (n=24), linked, unsubstituted  (cytosol)
   Genes: ERR1204049.contigs.RAST.CDS.3225

33. isoheptadecanoyl-lipoteichoic acid synthesis (n=24), linked, unsubstituted, EC 2.7.8.12
   24 CDPglycerol + Diglucosyl-1,2 diisoheptadecanoylglycerol <=> 24 CMP + 24 H+ + Isoheptadecanoyllipoteichoic acid (n=24), linked, unsubstituted  (cytosol)
   Genes: ERR1204049.contigs.RAST.CDS.3225

34. UDP-N-acetylenolpyruvoylglucosamine reductase, EC 1.1.1.158
   H+ + NADPH + UDP-N-acetyl-3-O-(1-carboxyvinyl)-D-glucosamine => NADP+ + UDP-N-acetylmuramate  (cytosol)
   Genes: ERR1204049.contigs.RAST.CDS.1589

35. UDP-N-acetylmuramoyl-L-alanine synthetase, EC 6.3.2.8
   L-alanine + ATP + UDP-N-acetylmuramate => ADP + H+ + phosphate + UDP-N-acetylmuramoyl-L-alanine  (cytosol)
   Genes: ERR1204049.contigs.RAST.CDS.1526

36. UDP-N-acetylmuramoyl-L-alanyl-D-glutamate synthetase, EC 6.3.2.9
   ATP + D-Glutamate + UDP-N-acetylmuramoyl-L-alanine => ADP + H+ + phosphate + UDP-N-acetylmuramoyl-L-alanyl-D-glutamate  (cytosol)
   Genes: ERR1204049.contigs.RAST.CDS.3107

37. UDP-N-acetylmuramoyl-L-alanyl-D-glutamyl-meso-2,6-diaminopimelate synthetase, EC 6.3.2.13
   meso-2,6-Diaminoheptanedioate + ATP + UDP-N-acetylmuramoyl-L-alanyl-D-glutamate => ADP + H+ + phosphate + UDP-N-acetylmuramoyl-L-alanyl-D-gamma-glutamyl-meso-2,6-diaminopimelate  (cytosol)
   Genes: ERR1204049.contigs.RAST.CDS.3079

38. UDP-N-acetylmuramoyl-L-alanyl-D-glutamyl-meso-2,6-diaminopimeloyl-D-alanyl-D-alanine synthetase, EC 6.3.2.15
   D-Alanyl-D-alanine + ATP + UDP-N-acetylmuramoyl-L-alanyl-D-gamma-glutamyl-meso-2,6-diaminopimelate => ADP + H+ + phosphate + UDP-N-acetylmuramoyl-L-alanyl-D-glutamyl-meso-2,6-diaminopimeloyl-D-alanyl-D-alanine  (cytosol)

39. Undecaprenyl diphosphate synthase, EC 2.5.1.31
   Farnesyl diphosphate + 8 Isopentenyl diphosphate => 8 Diphosphate + Undecaprenyl diphosphate  (cytosol)
   Genes: ERR1204049.contigs.RAST.CDS.1990

Genes: ERR1204049.contigs.RAST.CDS.3227, ERR1204049.contigs.RAST.CDS.3225, ERR1204049.contigs.RAST.CDS.2418, ERR1204049.contigs.RAST.CDS.2106, ERR1204049.contigs.RAST.CDS.1926, ERR1204049.contigs.RAST.CDS.2515, ERR1204049.contigs.RAST.CDS.3106, ERR1204049.contigs.RAST.CDS.561, ERR1204049.contigs.RAST.CDS.3014, ERR1204049.contigs.RAST.CDS.1694, ERR1204049.contigs.RAST.CDS.485, ERR1204049.contigs.RAST.CDS.1804, ERR1204049.contigs.RAST.CDS.2016, ERR1204049.contigs.RAST.CDS.487, ERR1204049.contigs.RAST.CDS.583, ERR1204049.contigs.RAST.CDS.486, ERR1204049.contigs.RAST.CDS.3226, ERR1204049.contigs.RAST.CDS.3079, ERR1204049.contigs.RAST.CDS.1507, ERR1204049.contigs.RAST.CDS.3107, ERR1204049.contigs.RAST.CDS.1526, ERR1204049.contigs.RAST.CDS.1589, ERR1204049.contigs.RAST.CDS.511, ERR1204049.contigs.RAST.CDS.1863, ERR1204049.contigs.RAST.CDS.1990